Model Exported from COBRA Toolbox (emilpaulitz/PCM), a genome-scale metabolic model of an organism or community that the file does not name: subsystems with one or two reactions

Amino acid metabolism: Tryptophan metabolism
- S-Adenosyl-L-methionine + N-Acetylserotonin => H+ + N-Acetyl-5-methoxytryptamine + S-Adenosyl-L-homocysteine in the chloroplast. acetylserotonin o-methyltransferase (EC 2.1.1.4), encoded by COBRAProtein372.
- H2O + Indole-3-acetamide => H+ + Ammonia + Indole-3-acetate in the chloroplast. amidase (EC 3.5.1.4), encoded by COBRAProtein241 or COBRAProtein78 or COBRAProtein60 or COBRAProtein493 or COBRAProtein346.

Biosynthesis of other secondary metabolites: Monobactam biosynthesis
- Pyruvate + L-Aspartate 4-semialdehyde => H+ + H2O + (4S)-4-hydroxy-2,3,4,5-tetrahydro-(2S)-dipicolinate in the chloroplast. 4-hydroxy-tetrahydrodipicolinate synthase (EC 4.3.3.7), encoded by COBRAProtein490 or COBRAProtein288.

Biosynthesis of other secondary metabolites: Streptomycin biosynthesis
- NAD+ + myo-Inositol <=> H+ + Reduced nicotinamide adenine dinucleotide + scyllo-Inosose in the chloroplast. inositol 2-dehydrogenase (EC 1.1.1.18), encoded by COBRAProtein501 or COBRAProtein90 or COBRAProtein525 or COBRAProtein148.

Biosynthesis of other secondary metabolites: Tropane, piperidine and pyridine alkaloid biosynthesis
- H2O + Oxygen + 1,5-Diaminopentane => H+ + Ammonia + Hydrogen peroxide + 5-Aminopentanal in the chloroplast. primary-amine oxidase (EC 1.4.3.21), encoded by COBRAProtein327 or COBRAProtein539.

Carbohydrate metabolism: Amino sugar and nucleotide sugar metabolism
- H+ + Sulfite + UDP-glucose => H2O + UDP-6-sulfoquinovose in the chloroplast. udp-sulfoquinovose synthase (EC 3.13.1.1), encoded by COBRAProtein198.
- H+ + Reduced nicotinamide adenine dinucleotide phosphate + UDP-N-acetyl-3-(1-carboxyvinyl)-D-glucosamine => NADP+ + UDP-N-acetylmuramate in the chloroplast. udp-n-acetylmuramate:nadp+ oxidoreductase (EC 1.3.1.98), encoded by COBRAProtein88 or COBRAProtein178 or COBRAProtein336 or COBRAProtein342 or COBRAProtein313 or COBRAProtein524 or COBRAProtein485 or COBRAProtein99 or COBRAProtein202 or COBRAProtein388 or COBRAProtein286 or COBRAProtein179 or COBRAProtein291 or COBRAProtein539 or COBRAProtein31.

Carbohydrate Metabolism: Glycolysis / Gluconeogenesis
- NAD+ + Pyruvate + CoA => Reduced nicotinamide adenine dinucleotide + CO2 + Acetyl coenzyme A in the chloroplast. Pyruvate dehydrogenase complex (EC 1.2.4.1, 2.3.1.12, 1.8.1.4), encoded by (COBRAProtein258 or COBRAProtein545 or COBRAProtein532 or COBRAProtein337 or COBRAProtein341 or COBRAProtein531) and (COBRAProtein199 or COBRAProtein5 or COBRAProtein232) and (COBRAProtein411 or COBRAProtein263 or COBRAProtein466 or COBRAProtein367 or COBRAProtein468 or COBRAProtein67 or COBRAProtein54 or COBRAProtein412). Lumped rxn for (Pyruvate dehydrogenase [E1 alpha AND E1 beta AND E2 reaction AND E3 reaction])

Carbohydrate metabolism: Glyoxylate and dicarboxylate metabolism
- H+ + Reduced nicotinamide adenine dinucleotide phosphate + beta-ketovaleryl-coa <=> NADP+ + (R)-3-hydroxyvaleryl-CoA in the chloroplast. acetoacetyl-CoA reductase (EC 1.1.1.36), encoded by COBRAProtein216 or COBRAProtein36 or COBRAProtein52 or COBRAProtein547 or COBRAProtein559 or COBRAProtein563 or COBRAProtein570 or COBRAProtein571.
- H+ + Reduced nicotinamide adenine dinucleotide phosphate + Acetoacetyl coenzyme A => NADP+ + (3R)-3-Hydroxybutanoyl-CoA in the chloroplast. acetoacetyl-coa reductase (EC 1.1.1.36), encoded by COBRAProtein216 or COBRAProtein36 or COBRAProtein52 or COBRAProtein547 or COBRAProtein559 or COBRAProtein563 or COBRAProtein570 or COBRAProtein571.

Carbohydrate metabolism: Inositol phosphate metabolism
- H2O + D-myo-Inositol 4-phosphate => Orthophosphate + myo-Inositol in the chloroplast. inositol-phosphate phosphatase (EC 3.1.3.25), encoded by COBRAProtein77 or COBRAProtein527 or COBRAProtein253 or COBRAProtein536 or COBRAProtein206.
- H2O + D-myo-Inositol 3-phosphate => Orthophosphate + myo-Inositol in the chloroplast. inositol-phosphate phosphatase (EC 3.1.3.25), encoded by COBRAProtein77 or COBRAProtein527 or COBRAProtein253 or COBRAProtein536 or COBRAProtein206.

Carbohydrate metabolism: Pentose and glucuronate interconversions
- H+ + Reduced nicotinamide adenine dinucleotide phosphate + D-Glucuronate => NADP+ + L-Gulonate in the chloroplast. glucuronate reductase (EC 1.1.1.19), encoded by COBRAProtein96 or COBRAProtein192.

Carbohydrate metabolism: Propanoate metabolism
- (2S,3R)-3-Hydroxybutane-1,2,3-tricarboxylate <=> Succinate + Pyruvate in the chloroplast. methylisocitrate lyase (EC 4.1.3.30), encoded by COBRAProtein113.
- 2-Hydroxybutane-1,2,3-tricarboxylate <=> H2O + (Z)-But-2-ene-1,2,3-tricarboxylate in the chloroplast. 2-methylcitrate dehydratase (EC 4.2.1.79), encoded by COBRAProtein434.

Carbohydrate metabolism: Pyruvate metabolism
- Adenosine 5'-triphosphate + Orthophosphate + Pyruvate => H+ + Diphosphate + Adenosine 5'-monophosphate + Phosphoenolpyruvate in the chloroplast. pyruvate, phosphate dikinase (EC 2.7.9.1), encoded by COBRAProtein215 or COBRAProtein339 or COBRAProtein447.
- H2O + Acetyl coenzyme A + Glyoxalate => H+ + CoA + L-Malate in the chloroplast. malate synthase (EC 2.3.3.9), encoded by COBRAProtein110 or COBRAProtein311 or COBRAProtein26.

Carbohydrate metabolism: Starch and sucrose metabolism
- Maltose <=> alpha,alpha-Trehalose in the chloroplast. maltose alpha-d-glucosyltransferase (EC 5.4.99.16), encoded by COBRAProtein426.

Carbohydrate metabolism: TCA cycle
- NADP+ + L-Malate <=> Reduced nicotinamide adenine dinucleotide phosphate + CO2 + Pyruvate in the chloroplast. malate dehydrogenase (oxaloacetate-decarboxylating) (nadp+) (EC 1.1.1.38, 1.1.1.40), encoded by COBRAProtein503 or COBRAProtein575 or COBRAProtein120.
- NADP+ + Isocitrate => 2-Oxoglutarate + Reduced nicotinamide adenine dinucleotide phosphate + CO2 in the chloroplast. isocitrate dehydrogenase (nadp+) (EC 1.1.1.42), encoded by COBRAProtein155.

Energy metabolism: Nitrogen metabolism
- 2 H+ + Ferrocytochrome c + Nitrite => H2O + Ferricytochrome c + Nitric oxide in the chloroplast. nitrite reductase (NO-forming) (EC 1.9.6.1), encoded by COBRAProtein66 or COBRAProtein580. GAP FILL; No references. Neighboring reactions and Subcellular localization prediction methods and indicate that the reaction most likely takes place in the chloroplast. Gene matches with C. reinhardtii were identified. Genes from C. reinhardtii.GPR from iRC1080
- 7 H+ + 6 Reduced ferredoxin + Nitrite => 6 Oxidized ferredoxin + Ammonia + 2 H2O in the chloroplast. ferredoxin---nitrite reductase (EC 1.7.7.1), encoded by COBRAProtein491.

Energy metabolism: Oxidative phosphorylation
- H2O + Diphosphate => H+ + 2 Orthophosphate in the chloroplast. inorganic diphosphatase (EC 3.6.1.1), encoded by COBRAProtein483 or COBRAProtein261 or COBRAProtein505 or COBRAProtein173 or COBRAProtein225 or COBRAProtein366 or COBRAProtein175 or COBRAProtein34.

Energy metabolism: Sulfur metabolism
- 8 H+ + 6 Reduced ferredoxin + Sulfite => 6 Oxidized ferredoxin + 3 H2O + Hydrogen sulfide in the chloroplast. sulfite reductase (ferredoxin) (EC 1.8.7.1), encoded by COBRAProtein205.

Glycan biosynthesis and metabolism: Lipopolysaccharide biosynthesis
- D-arabinose 5-phosphate <=> D-Ribulose 5-phosphate in the chloroplast. Arabinose-5-phosphate isomerase (EC 5.3.1.13), encoded by COBRAProtein234.

Lipid metabolism: Biosynthesis of unsaturated fatty acids
- H+ + Malonyl-[acp] + Octanoyl-[acp] => CO2 + Acyl-carrier protein + 3-Oxodecanoyl-[acp] in the chloroplast. 3-oxoacyl-[acyl-carrier-protein] synthase (n-C10:0) (EC 2.3.1.41), encoded by COBRAProtein300 or COBRAProtein9 or COBRAProtein63 or COBRAProtein169.

Lipid Metabolism: Fatty acid elongation
- H2O + 2-Methylbut-2-enoyl-CoA <=> (2S,3S)-3-Hydroxy-2-methylbutanoyl-CoA in the chloroplast. enoyl-coa hydratase (EC 4.2.1.17), encoded by COBRAProtein393 or COBRAProtein182 or COBRAProtein446 or COBRAProtein324 or COBRAProtein378 or COBRAProtein417 or COBRAProtein8 or COBRAProtein56 or COBRAProtein55.
- H2O + 2-Methylprop-2-enoyl-CoA => (S)-3-Hydroxyisobutyryl-CoA in the chloroplast. enoyl-coa hydratase (EC 4.2.1.17), encoded by COBRAProtein393 or COBRAProtein182 or COBRAProtein446 or COBRAProtein324 or COBRAProtein378 or COBRAProtein417 or COBRAProtein8 or COBRAProtein56 or COBRAProtein55.

Metabolism of cofactors and vitamins: Pantothenate and CoA biosynthesis
- H+ + 2 Pyruvate => CO2 + (S)-2-Acetolactate in the chloroplast. acetolactate synthase (EC 2.2.1.6), encoded by COBRAProtein576. GAP FILL; No references. Neighboring reactions and Subcellular localization prediction methods and indicate that the reaction most likely takes place in the chloroplast or cytosol or both. Gene matches with Phaeodactylum tricornutum. Genes from Phaeodactylum tricornutum.

Metabolism of cofactors and vitamins: Thiamine metabolism
- H+ + Pyruvate + D-Glyceraldehyde 3-phosphate => CO2 + 1-Deoxy-D-xylulose 5-phosphate in the chloroplast. 1-deoxy-d-xylulose-5-phosphate synthase (EC 2.2.1.7), encoded by COBRAProtein257.
- Oxygen + Glycine => H+ + Hydrogen peroxide + Iminoglycine in the chloroplast. Glycine oxidase, encoded by COBRAProtein168.

Metabolism of other amino acids: beta-Alanine metabolism
- L-Alanine + 3-Oxopropanoate <=> Pyruvate + beta-Alanine in the chloroplast. beta-alanine---pyruvate transaminase (EC 2.6.1.18), encoded by COBRAProtein20.

Metabolism of other amino acids: D-Alanine metabolism
- 2-Oxoglutarate + D-alanine <=> Pyruvate + D-Glutamate in the chloroplast. D-amino-acid transaminase (EC 2.6.1.21), encoded by COBRAProtein292 or COBRAProtein358.

Metabolism of other amino acids: Selenocompound metabolism
- H+ + Selenocysteine + Pyridoxine 5-phosphate => Hydrogen selenide + L-Alanine + Pyridoxal 5-phosphate in the chloroplast. selenocysteine lyase (EC 4.4.1.16), encoded by COBRAProtein243.
- H2O + L-Selenocystathionine => 2 H+ + Ammonia + Pyruvate + Selenohomocysteine in the chloroplast. cystathionine beta-lyase (EC 4.4.1.8), encoded by COBRAProtein335 or COBRAProtein462.

Modeling: Transport, cytosol
- 3-Sulfino-L-alanine [chloroplast] <=> 3-Sulfino-L-alanine [cytoplasm]. 3-Sulfino-L-alanine transport, cytosol, no gene assigned.
- Chorismate [chloroplast] => Chorismate [cytoplasm]. Chorismate transport, cytosol, no gene assigned.

Modeling: Transport, mitochondria
- H2O [cytoplasm] <=> H2O [chloroplast]. H2O transport, Chloroplast, encoded by COBRAProtein239 or COBRAProtein435. GAP FILL; No references. Gene matches with C. reinhardtii were identified. Gene from C. reinhardtii. GPR from iRC1080

Nucleotide metabolism: Pyrimidine metabolism
- H+ + Reduced nicotinamide adenine dinucleotide phosphate + Oxidized thioredoxin => NADP+ + Reduced thioredoxin in the chloroplast. thioredoxin-disulfide reductase (EC 1.8.1.9), encoded by COBRAProtein348 or COBRAProtein543 or COBRAProtein82 or COBRAProtein59.

Transport reactions
- H2O [chloroplast] <=> H2O [thylakoid]. H2O transport, thykaloid, no gene assigned.
- Oxygen [chloroplast] <=> Oxygen [thylakoid]. O2 transport, thykaloid, no gene assigned.